One subsystem of SRR9275333.asm1 (Gibbons-Lab/2021_microbiome_course_data), a genome-scale metabolic model of an organism or community that the file does not name: 8 reactions and 1 gene.
The model file names no subsystems; reactions are grouped by the subsystem or pathway that their identifiers have in BiGG, VMH, KEGG or MetaCyc, so a group may be only a fragment of its pathway.

1. NADH hydratase
   H2O + Nicotinamide adenine dinucleotide - reduced => (R)-NADHX  (cytosol)
   Genes: k141_42_79 (can also be spontaneous)

2. NADHX epimerase
   Adenosine 5'-(3-{5-[(2S)-5-carbamoyl-2-hydroxy-3,4-dihydropyridin-1-yl]-5-deoxy-?-D-ribofuranosyl} dihydrogen diphosphate) <=> (R)-NADHX  (cytosol)

3. NADH hydratase
   H2O + Nicotinamide adenine dinucleotide - reduced => Adenosine 5'-(3-{5-[(2S)-5-carbamoyl-2-hydroxy-3,4-dihydropyridin-1-yl]-5-deoxy-?-D-ribofuranosyl} dihydrogen diphosphate)  (cytosol)
   Genes: k141_42_79 (can also be spontaneous)

4. NADHX dehydratase
   ADP + Adenosine 5'-(3-{5-[(2S)-5-carbamoyl-2-hydroxy-3,4-dihydropyridin-1-yl]-5-deoxy-?-D-ribofuranosyl} dihydrogen diphosphate) => AMP + H+ + Nicotinamide adenine dinucleotide - reduced + Phosphate  (cytosol)

5. NADPH hydratase
   H2O + Nicotinamide adenine dinucleotide phosphate - reduced => (R)-NADPHX  (cytosol)
   Genes: k141_42_79 (can also be spontaneous)

6. NADPHX epimerase
   (R)-NADPHX <=> (S)-NADPHX  (cytosol)

7. NADPHX dehydratase
   ADP + (S)-NADPHX => AMP + H+ + Nicotinamide adenine dinucleotide phosphate - reduced + Phosphate  (cytosol)

8. NADPH hydratase
   H2O + Nicotinamide adenine dinucleotide phosphate - reduced => (S)-NADPHX  (cytosol)
   Genes: k141_42_79 (can also be spontaneous)

Subsystem: Metabolite Repair